Path2Models BMID000000141155: Glycerophospholipid metabolism
Organism: Burkholderia cenocepacia (strain HI2424)
25 reactions and 45 genes.
The model assigns no subsystems; reactions are grouped by the KEGG pathway of their KEGG reaction, so a group may be only a fragment of its pathway. Arrows are two-way because the pipeline did not curate directions.

- H(+) + CMP + 3-sn-phosphatidyl-L-serine <-> a CDP-diacylglycerol + L-serine in the intracellular. CDP-diacylglycerol:L-serine 3-phosphatidyltransferase (EC 2.7.8.8), encoded by Bcen2424_2261 or MetaCyc_GHR7_2328_MONOMER.
- H(+) + diphosphate(3-) + a CDP-diacylglycerol <-> H(+) + a 1,2-diacylglycerol-3-phosphate + CTP(3-) in the intracellular. CTP:phosphatidate cytidyltransferase (EC 2.7.7.41), encoded by Bcen2424_1372 or Bcen2424_2014 or MetaCyc_GHR7_1411_MONOMER.
- a 1,2-diacylglycerol-3-phosphate + CoA <-> 1-acyl-sn-glycerol 3-phosphate + acyl-CoA in the intracellular. acyl-CoA:1-acyl-sn-glycerol-3-phosphate 2-O-acyltransferase (EC 2.3.1.51), encoded by Bcen2424_0869 or Bcen2424_2704 or MetaCyc_GHR7_2775_MONOMER.
- CoA + 1-acyl-sn-glycerol 3-phosphate <-> acyl-CoA + sn-glycerol 3-phosphate(2-) in the intracellular. acyl-CoA:sn-glycerol-3-phosphate 1-O-acyltransferase (EC 2.3.1.15), encoded by Bcen2424_1120 or Bcen2424_2556 or MetaCyc_GHR7_1153_MONOMER.
- H2O + sn-glycerol 3-phosphate(2-) <-> H(+) + 1,2-diacyl-sn-glycerol + sn-glycerol 3-phosphate(2-) in the intracellular. Phosphatidylglycerol cholinephosphohydrolase (EC 3.1.4.3), encoded by Bcen2424_1166 or Bcen2424_3145 or Bcen2424_4345 or Bcen2424_4462 or Bcen2424_5235 or Bcen2424_5534.
- H(+) + a 1,2-diacylglycerol-3-phosphate + ADP <-> ATP + 1,2-diacyl-sn-glycerol in the intracellular. ATP:1,2-diacylglycerol 3-phosphotransferase (EC 2.7.1.107), encoded by Bcen2424_2272 or MetaCyc_GHR7_2339_MONOMER.
- H(+) + choline phosphate + 1,2-diacyl-sn-glycerol <-> a 1,2-diacyl-sn-glycero-3-phosphocholine + H2O in the intracellular. Phosphatidylcholine cholinephosphohydrolase (EC 3.1.4.3), encoded by Bcen2424_1166 or Bcen2424_3145 or Bcen2424_4345 or Bcen2424_4462 or Bcen2424_5235 or Bcen2424_5534 or MetaCyc_GHR7_4419_MONOMER or MetaCyc_GHR7_5310_MONOMER or MetaCyc_GHR7_5614_MONOMER or MetaCyc_GHR7_1203_MONOMER or MetaCyc_GHR7_3218_MONOMER.
- H(+) + 2-acylglycerophosphocholine + fatty acid anion <-> H(+) + a 1,2-diacyl-sn-glycero-3-phosphocholine + H2O in the intracellular. Phosphatidylcholine 1-acylhydrolase (EC 3.1.1.32), no gene assigned.
- H(+) + fatty acid anion + 1-acylglycerophosphocholine <-> H(+) + a 1,2-diacyl-sn-glycero-3-phosphocholine + H2O in the intracellular. Phosphatidylcholine 2-acylhydrolase (EC 3.1.1.4), no gene assigned.
- H(+) + a 1,2-diacylglycerol-3-phosphate + choline <-> a 1,2-diacyl-sn-glycero-3-phosphocholine + H2O in the intracellular. Phosphatidylcholine phosphatidohydrolase (EC 3.1.4.4), no gene assigned.
- H2O + sn-glycero-3-phosphoethanolamine zwitterion <-> phosphoethanolamine + 1,2-diacyl-sn-glycerol in the intracellular. Phosphatidylethanolamine ethanolaminephosphohydrolase (EC 3.1.4.3), encoded by Bcen2424_1166 or Bcen2424_3145 or Bcen2424_4345 or Bcen2424_4462 or Bcen2424_5235 or Bcen2424_5534.
- 1,2-diacyl-sn-glycerol + phosphate <-> a 1,2-diacylglycerol-3-phosphate + H2O in the intracellular. 1,2-diacyl-sn-glycerol 3-phosphate phosphohydrolase (EC 3.1.3.4, 3.1.3.81), encoded by Bcen2424_2272.
- H(+) + a 1,2-diacylglycerol-3-phosphate + CDP <-> 1,2-diacyl-sn-glycerol + CTP(3-) in the intracellular. CTP:1,2-diacyl-sn-glycerol 3-phosphotransferase (EC 2.7.1.174), encoded by Bcen2424_2272.
- H2O + sn-glycero-3-phosphoethanolamine zwitterion <-> H(+) + ethanolamine + sn-glycerol 3-phosphate(2-) in the intracellular. sn-Glycero-3-phosphoethanolamine glycerophosphohydrolase (EC 3.1.4.2, 3.1.4.46), encoded by Bcen2424_0399 or Bcen2424_4261.
- NH4(+) + acetaldehyde <-> ethanolamine in the intracellular. ethanolamine ammonia-lyase (acetaldehyde-forming) (EC 4.3.1.7), encoded by Bcen2424_0129 or Bcen2424_0130 or MetaCyc_GHR7_133_MONOMER or MetaCyc_GHR7_134_MONOMER.
- ethanolamine + 3-sn-phosphatidyl-L-serine <-> sn-glycero-3-phosphoethanolamine zwitterion + L-serine in the intracellular. L-1-phosphatidylethanolamine:L-serine phosphatidyltransferase (EC 2.7.8.29), encoded by Bcen2424_2262 or Bcen2424_6491.
- H(+) + 3-sn-phosphatidyl-L-serine <-> CO(2) + sn-glycero-3-phosphoethanolamine zwitterion in the intracellular. Phsophatidyl-L-serine carboxy-lyase (EC 4.1.1.65), encoded by Bcen2424_2262 or Bcen2424_6491 or MetaCyc_GHR7_6576_MONOMER or MetaCyc_GHR7_2329_MONOMER.
- H(+) + NADH(2-) + glycerone phosphate <-> sn-glycerol 3-phosphate(2-) + NAD(+) in the intracellular. sn-Glycerol-3-phosphate:NAD+ 2-oxidoreductase (EC 1.1.1.261, 1.1.1.8, 1.1.1.94), encoded by Bcen2424_2853.
- H(+) + NADPH + glycerone phosphate <-> NADP(+) + sn-glycerol 3-phosphate(2-) in the intracellular. sn-Glycerol-3-phosphate:NADP+ 2-oxidoreductase (EC 1.1.1.261, 1.1.1.94), encoded by Bcen2424_2853 or MetaCyc_GHR7_2925_MONOMER.
- H(+) + sn-glycerol 3-phosphate(2-) + FAD <-> H(+) + FADH2 + glycerone phosphate in the intracellular. sn-Glycerol-3-phosphate:(acceptor) 2-oxidoreductase (EC 1.1.5.3, 1.1.99.5), encoded by Bcen2424_2677.
- H2O + 3-(3-sn-phosphatidyl)-sn-glycerol 1-phosphate <-> sn-glycerol 3-phosphate(2-) + phosphate in the intracellular. Phosphatidylglycerophosphate phosphohydrolase (EC 3.1.3.27), encoded by Bcen2424_0629 or MetaCyc_GHR7_651_MONOMER.
- H2O + L-alpha-glycerophosphocholine <-> H(+) + sn-glycerol 3-phosphate(2-) + choline in the intracellular. sn-Glycero-3-phosphocholine glycerophosphohydrolase (EC 3.1.4.2, 3.1.4.46), encoded by Bcen2424_0399 or Bcen2424_4261.
- H(+) + CMP + 3-(3-sn-phosphatidyl)-sn-glycerol 1-phosphate <-> a CDP-diacylglycerol + sn-glycerol 3-phosphate(2-) in the intracellular. CDP-diacylglycerol:sn-glycerol-3-phosphate 3-phosphatidyltransferase (EC 2.7.8.5), encoded by Bcen2424_1144 or Bcen2424_1374 or MetaCyc_GHR7_1177_MONOMER.
- H(+) + CMP + a cardiolipin <-> a CDP-diacylglycerol + sn-glycerol 3-phosphate(2-) in the intracellular. CDP-diacylglycerol:phosphatidylglycerol 3-phosphatidyltransferase (EC 2.7.8.-, 2.7.8.5), encoded by Bcen2424_2034 or Bcen2424_2723 or MetaCyc_GHR7_2084_MONOMER.
- alditol + a cardiolipin <-> 2 sn-glycerol 3-phosphate(2-) in the intracellular. R07390 (EC 2.7.8.-), encoded by Bcen2424_2034 or Bcen2424_2723 or MetaCyc_GHR7_2084_MONOMER.